One subsystem of AGORA2 Streptococcus agalactiae GB00018, a genome-scale metabolic model of Streptococcus agalactiae GB00018, version 2.01: 5 reactions and 7 genes.

1. Alanyl Aminopeptidase (Cys-Gly), EC 3.4.11.1, 3.4.11.2, 3.4.11.23, 3.4.13.-, 3.4.13.18
   L-cysteinylglycine + Water → L-cysteine + Glycine  (cytosol)
   Genes: (QOR44_RS04050 [WP_000631567.1] or SAG0304_RS111530) or SAG0304_RS117395 or SAG0304_RS118520

2. Gamma-Glutamylcysteine Synthetase, EC 6.3.2.2
   ATP + L-cysteine + L-glutamate → ADP + gamma-L-Glutamyl-L-cysteine + proton + hydrogenphosphate  (cytosol)
   Genes: SAG0304_RS116840

3. Glutathione Synthetase, EC 6.3.2.3
   ATP + gamma-L-Glutamyl-L-cysteine + Glycine → ADP + Reduced glutathione + proton + hydrogenphosphate  (cytosol)
   Genes: SAG0304_RS116840

4. glutathione disulfide reductase, EC 1.8.1.7
   2 Reduced glutathione + Nicotinamide adenine dinucleotide phosphate ⇌ Oxidized glutathione + proton + Nicotinamide adenine dinucleotide phosphate - reduced  (cytosol)
   Genes: SAG0304_RS115630

5. trypanothione:hydroperoxide oxidoreductase
   N1,N8-Bis(glutathionyl)spermidine + Hydroperoxide ⇌ Water + ROH + Trypanothione disulfide  (cytosol)
   Genes: WP_000060540.1

Subsystem: Glutathione metabolism